AGORA2 Campylobacter jejuni subsp jejuni HB93 13: Heme synthesis
Organism: Campylobacter jejuni subsp jejuni HB93 13
8 reactions and 9 genes.

- Fe2+ + Protoporphyrin -> 2 H+ + Protoheme in the cytosol. Ferrochelatase, Cytosol, encoded by CJJHB9313_RS04480. MetaNetX MNXR70157.
- L-Glutamate 1-semialdehyde <-> 5-Amino-4-oxopentanoate in the cytosol. glutamate-1-semialdehyde aminotransferase (EC 5.4.3.8), encoded by CJJHB9313_RS02875. MetaNetX MNXR2422.
- 2 5-Amino-4-oxopentanoate -> 2 H2O + H+ + Porphobilinogen in the cytosol. Porphobilinogen Synthase (EC 4.2.1.24), encoded by CJJHB9313_RS04855. Rhea 24067; KEGG R00036; MetaNetX MNXR103095.
- H2O + 4 Porphobilinogen -> Hydroxymethylbilane + 4 Ammonium in the cytosol. Hydroxymethylbilane Synthase (EC 2.5.1.61, 4.3.1.8), encoded by CJJHB9313_RS04290. Rhea 13188; KEGG R00084; MetaNetX MNXR100658.
- Hydroxymethylbilane -> H2O + Uroporphyrinogen III in the cytosol. Uroporphyrinogen-Iii Synthase (EC 4.2.1.75), encoded by (CJJHB9313_RS05260 or WP_002856298.1) or WP_002855354.1. KEGG R03165; MetaNetX MNXR105139.
- 4 H+ + Uroporphyrinogen III -> 4 CO2 + Coproporphyrinogen III in the cytosol. Uroporphyrinogen Decarboxylase (Uroporphyrinogen Iii) (EC 4.1.1.37), encoded by CJJHB9313_RS06040. KEGG R03197; MetaNetX MNXR105140.
- Coproporphyrinogen III + 2 H+ + O2 -> 2 CO2 + 2 H2O + Protoporphyrinogen IX in the cytosol. Coproporphyrinogen Oxidase (O2 Required) (EC 1.3.3.3), encoded by CJJHB9313_RS04120. Rhea 18260; KEGG R03220; MetaNetX MNXR96880.
- UroporphyrinogenI + 4 H+ -> 4 CO2 + Coproporphyrinogen I in the cytosol. uroporphyrinogen decarboxylase (uroporphyrinogen I) (EC 4.1.1.37), encoded by CJJHB9313_RS06040. MetaNetX MNXR5289.